One subsystem of Result_Synechocystis_iJN678 (ankueken/SCC), a genome-scale metabolic model of Synechocystis sp. PCC 6803: 18 reactions and 17 genes.

1. arginine decarboxylase, EC 4.1.1.19
   H+ + L-Arginine → CO2 + Agmatine  (cytosol)
   Genes: (slr0662) or (slr1312)

2. agmatinase, EC 3.5.3.11
   H2O + Agmatine → Putrescine + Urea  (cytosol)
   Genes: (sll1077) or (sll0228)

3. spermidine synthase, EC 2.5.1.16
   Putrescine + S-Adenosylmethioninamine → H+ + 5-Methylthioadenosine + Spermidine  (cytosol)
   Note: The putative gene could not be found in Synechocystis, however, SAMDC activity has been detected in synechocystis and has also shown that Synechocystis cells contain Spermidine.

4. homoserine kinase, EC 2.7.1.39
   ATP + L-Homoserine → ADP + H+ + O-Phospho-L-homoserine  (cytosol)
   Genes: sll1760

5. threonine synthase, EC 4.2.3.1
   H2O + O-Phospho-L-homoserine → Phosphate + L-Threonine  (cytosol)
   Genes: (sll1172) or (sll1688)

6. L-threonine deaminase, EC 4.3.1.19
   L-Threonine → Ammonium + 2-Oxobutanoate  (cytosol)
   Genes: slr2072

7. 1-pyrroline-5-carboxylate dehydrogenase, EC 1.5.1.12
   Nicotinamide adenine dinucleotide + 2 H2O + 1-Pyrroline-5-carboxylate → H+ + Nicotinamide adenine dinucleotide - reduced + L-Glutamate  (cytosol)
   Genes: sll1561

8. pyrroline-5-carboxylate reductase(nadph), EC 1.5.1.2
   2 H+ + Nicotinamide adenine dinucleotide phosphate - reduced + 1-Pyrroline-5-carboxylate → Nicotinamide adenine dinucleotide phosphate + L-Proline  (cytosol)
   Genes: slr0661

9. pyrroline-5-carboxylate reductase(nadh), EC 1.5.1.2
   2 H+ + Nicotinamide adenine dinucleotide - reduced + 1-Pyrroline-5-carboxylate → Nicotinamide adenine dinucleotide + L-Proline  (cytosol)
   Genes: slr0661

10. L-Arginine deiminase, EC 3.5.3.6
   H2O + L-Arginine → Ammonium + L-Citrulline  (cytosol)
   Genes: sll1336

11. adenosylmethionine decarboxylase, EC 4.1.1.50
   H+ + S-Adenosyl-L-methionine → CO2 + S-Adenosylmethioninamine  (cytosol)
   Note: The putative samdc gene(s) could not be found in Synechocystis, however, SAMDC activity has been detected in synechocystis.

12. arginase, EC 3.5.3.1
   H2O + L-Arginine → Urea + Ornithine  (cytosol)
   Genes: sml0007

13. ornithine transaminase, EC 2.6.1.13
   2-Oxoglutarate + Ornithine → L-Glutamate + L-Glutamate 5-semialdehyde  (cytosol)
   Note: Activity detected in Synechocystis.

14. puta3, EC 1.5.1.12
   Nicotinamide adenine dinucleotide + H2O + L-Glutamate 5-semialdehyde → 2 H+ + Nicotinamide adenine dinucleotide - reduced + L-Glutamate  (cytosol)
   Genes: sll1561

15. glycine hydroxymethyltransferase, reversible, EC 2.1.2.1
   5,6,7,8-Tetrahydrofolate + L-Serine → H2O + Glycine + 5,10-Methylenetetrahydrofolate  (cytosol)
   Genes: sll1931

16. glycine hydroxymethyltransferase, reversible, EC 2.1.2.1
   H2O + Glycine + 5,10-Methylenetetrahydrofolate → 5,6,7,8-Tetrahydrofolate + L-Serine  (cytosol)
   Genes: sll1931

17. L-serine ammonia-lyase, EC 4.3.1.19
   L-Serine → Pyruvate + Ammonium  (cytosol)
   Genes: slr2072

18. Glycine Cleavage System, EC 1.4.4.2
   Nicotinamide adenine dinucleotide + 5,6,7,8-Tetrahydrofolate + Glycine → Nicotinamide adenine dinucleotide - reduced + CO2 + Ammonium + 5,10-Methylenetetrahydrofolate  (cytosol)
   Genes: slr0293 and sll0171 and slr0879 and slr1096

Subsystem: Arginine and proline metabolism